KBase model GCF_000006725.1: Reactions with no subsystem (part 1 of 2)
Organism: Xylella fastidiosa 9a5c
184 reactions and 150 genes.

1. citrate hydroxymutase (rxn00973_c0), EC 4.2.1.3
   Citrate ⇌ Isocitrate  (cytosol)
   Genes: XF_RS01240 and XF_RS01225

2. [Acyl-carrier-protein] acetyltransferase (rxn05457_c0)
   CoA + Myristoyl-ACP ⇌ Myristoyl-CoA + ACP  (cytosol)
   Genes: XF_RS02785

3. myristoyl-glycerol-3-phosphate O-acyltransferase (rxn10203_c0), EC 2.3.1.15
   Glycerol-3-phosphate + Myristoyl-CoA → CoA + 1-tetradecanoyl-sn-glycerol 3-phosphate  (cytosol)
   Genes: XF_RS04390

4. myristoyl-1-acylglycerol-3-phosphate O-acyltransferase (rxn10212_c0), EC 2.3.1.51
   H+ + Myristoyl-CoA + 1-tetradecanoyl-sn-glycerol 3-phosphate → CoA + 1,2-ditetradecanoyl-sn-glycerol 3-phosphate  (cytosol)
   Genes: XF_RS00840

5. stearyl-ACP:[acyl-carrier-protein] transferase (rxn05459_c0), EC 2.3.1.3
   CoA + H+ + Octodecanoyl-ACP ⇌ strcoa + ACP  (cytosol)
   Genes: XF_RS02785

6. stearoyl-1-acylglycerol-3-phosphate O-acyltransferase (rxn10213_c0), EC 2.3.1.51
   H+ + strcoa + 1-octadecanoyl-sn-glycerol 3-phosphate → CoA + 1,2-dioctadecanoyl-sn-glycerol 3-phosphate  (cytosol)
   Genes: XF_RS00840

7. 13-methyl-tetra-decanoyl-ACP:[acyl-carrier-protein] transferase (rxn05453_c0), EC 2.3.1.0
   CoA + 2 H+ + 13-methyl-tetra-decanoyl-ACP ⇌ fa3coa + ACP  (cytosol)
   Genes: XF_RS02785

8. isopentadecanoyl-glycerol-3-phosphate O-acyltransferase (rxn10208_c0), EC 2.3.1.15
   Glycerol-3-phosphate + fa3coa → CoA + 1-isopentadecanoyl-sn-glycerol 3-phosphate  (cytosol)
   Genes: XF_RS04390

9. isopentadecanoyl-1-acylglycerol-3-phosphate O-acyltransferase (rxn10217_c0), EC 2.3.1.51
   fa3coa + 1-isopentadecanoyl-sn-glycerol 3-phosphate → CoA + H+ + 1,2-diisopentadecanoyl-sn-glycerol 3-phosphate  (cytosol)
   Genes: XF_RS00840

10. isopentadecanoyl-Diacylglycerol kinase (rxn10256_c0), EC 2.7.1.107
   ATP + 1,2-Diisopentadecanoyl-sn-glycerol ⇌ ADP + 1,2-diisopentadecanoyl-sn-glycerol 3-phosphate  (cytosol)
   Genes: XF_RS10130

11. isopentadecanoyl-phosphatidate cytidylyltransferase (rxn10223_c0), EC 2.7.7.41
   CTP + 1,2-diisopentadecanoyl-sn-glycerol 3-phosphate ⇌ PPi + H+ + CDP-1,2-diisopentadecanoylglycerol  (cytosol)
   Genes: XF_RS04455

12. isopentadecanoyl-CDPdiacylglycerol:sn-glycerol-3-phosphate 3-phosphatidyltransferase (rxn10262_c0), EC 2.7.8.5
   Glycerol-3-phosphate + CDP-1,2-diisopentadecanoylglycerol ⇌ CMP + Diisopentadecanoylphosphatidylglycerophosphate  (cytosol)
   Genes: XF_RS10020

13. isopentadecanoyl-CDPdiacylglycerol-serine O-phosphatidyltransferase (rxn10229_c0), EC 2.7.8.8
   L-Serine + CDP-1,2-diisopentadecanoylglycerol → CMP + 2 H+ + Diisopentadecanoylphosphatidylserine  (cytosol)
   Genes: XF_RS01835

14. isopentadecanoyl-phosphatidylserine decarboxylase (rxn10235_c0), EC 4.1.1.65
   2 H+ + Diisopentadecanoylphosphatidylserine ⇌ CO2 + Diisopentadecanoylphosphatidylethanolamine  (cytosol)
   Genes: XF_RS05745

15. 2-methylbutanoyl-CoA:[acyl-carrier-protein] transferase (rxn05358_c0), EC 2.3.1.0
   2-Methylbutyryl-CoA + ACP ⇌ CoA + H+ + 2-methylbutyryl-ACP  (cytosol)
   Genes: XF_RS02785

16. 4-methyl-3-oxo-hexanoyl-ACP:malonyl-[acyl-carrier-protein] C-acyltransferase (decarboxylating) (rxn05359_c0), EC 2.3.1.0
   Malonyl-acyl-carrierprotein- + 2-methylbutyryl-ACP → CO2 + ACP + 4-methyl-3-oxo-hexanoyl-ACP  (cytosol)
   Genes: XF_RS02800 and XF_RS07865

17. 2-methylpropionyl-CoA:[acyl-carrier-protein] transferase (rxn05408_c0), EC 2.3.1.0
   Isobutyryl-CoA + ACP ⇌ CoA + H+ + isobutyryl-ACP  (cytosol)
   Genes: XF_RS02785

18. 2-methylpropionyl-ACP:malonyl-[acyl-carrier-protein] C-acyltransferase (decarboxylating) (rxn05409_c0), EC 2.3.1.0
   Malonyl-acyl-carrierprotein- + isobutyryl-ACP → CO2 + ACP + 4-methyl-3-oxo-pentanoyl-ACP  (cytosol)
   Genes: XF_RS07865 and XF_RS02800

19. 14-methyl-hexa-decanoyl-ACP:[acyl-carrier-protein] transferase (rxn05452_c0), EC 2.3.1.0
   CoA + 2 H+ + 14-methyl-hexa-decanoyl-ACP ⇌ fa12coa + ACP  (cytosol)
   Genes: XF_RS02785

20. anteisoheptadecanoyl-1-acylglycerol-3-phosphate O-acyltransferase (rxn10215_c0), EC 2.3.1.51
   fa12coa + 1-anteisoheptadecanoyl-sn-glycerol 3-phosphate → CoA + H+ + 1,2-dianteisoheptadecanoyl-sn-glycerol 3-phosphate  (cytosol)
   Genes: XF_RS00840

21. anteisoheptadecanoyl-Diacylglycerol kinase (rxn10254_c0), EC 2.7.1.107
   ATP + 1,2-Dianteisoheptadecanoyl-sn-glycerol ⇌ ADP + 1,2-dianteisoheptadecanoyl-sn-glycerol 3-phosphate  (cytosol)
   Genes: XF_RS10130

22. anteisoheptadecanoyl-phosphatidate cytidylyltransferase (rxn10221_c0), EC 2.7.7.41
   CTP + 1,2-dianteisoheptadecanoyl-sn-glycerol 3-phosphate ⇌ PPi + H+ + CDP-1,2-dianteisoheptadecanoylglycerol  (cytosol)
   Genes: XF_RS04455

23. anteisoheptadecanoyl-CDPdiacylglycerol-serine O-phosphatidyltransferase (rxn10227_c0), EC 2.7.8.8
   L-Serine + CDP-1,2-dianteisoheptadecanoylglycerol → CMP + 2 H+ + Dianteisoheptadecanoylphosphatidylserine  (cytosol)
   Genes: XF_RS01835

24. anteisoheptadecanoyl-phosphatidylserine decarboxylase (rxn10233_c0), EC 4.1.1.65
   2 H+ + Dianteisoheptadecanoylphosphatidylserine ⇌ CO2 + Dianteisoheptadecanoylphosphatidylethanolamine  (cytosol)
   Genes: XF_RS05745

25. GramNegativeBiomass auto biomass (bio1_biomass)
   35.5403 H2O + 40.1102 ATP + 0.00309647 NAD + 0.00309647 NADP + 0.00309647 CoA + 0.00309647 FAD + 0.00309647 Pyridoxal phosphate + 0.00309647 S-Adenosyl-L-methionine + 0.219088 L-Glutamate + 0.00309647 Heme + 0.00309647 Mn2+ + 0.50987 Glycine + 0.00309647 Zn2+ + 0.427934 L-Alanine + 0.135407 GTP + 0.285438 L-Lysine + 0.200831 L-Aspartate + 0.00309647 GSH + 0.00309647 Sulfate + 0.246697 L-Arginine + 0.0841036 CTP + 0.219088 L-Glutamine + 0.179456 L-Serine + 0.00309647 TPP + 0.00309647 Cu2+ + 0.127801 L-Methionine + 0.0908319 UTP + 0.00309647 Ca2+ + 0.0472019 L-Tryptophan + 0.154519 L-Phenylalanine + 0.120677 L-Tyrosine + 0.0761465 L-Cysteine + 0.00309647 Tetrahydrofolate + 0.00309647 Cl- + 0.375389 L-Leucine + 0.0151872 dATP + 0.00309647 Putrescine + 0.0792636 L-Histidine + 0.184355 L-Proline + 0.200831 L-Asparagine + 0.00309647 Co2+ + 0.352233 L-Valine + 0.211073 L-Threonine + 0.00309647 Calomide + 0.00309647 10-Formyltetrahydrofolate + 0.00309647 K+ + 0.00309647 Riboflavin + 0.0168533 dGTP + 0.00309647 Mg + 0.00309647 Spermidine + 0.241799 L-Isoleucine + 0.00309647 5-Methyltetrahydrofolate + 0.0168533 dCTP + 0.0151872 TTP + 0.00309647 Siroheme + 0.0250106 Bactoprenyl diphosphate + 0.00309647 Fe2+ + 0.00309647 fe3 + 0.00309647 ACP + 0.00309647 2-Demethylmenaquinone 8 + 0.0250106 core oligosaccharide lipid A + 0.00309647 Menaquinone 8 + 0.010648 phosphatidylethanolamine dioctadecanoyl + 0.010648 Phosphatidylglycerol dioctadecanoyl + 0.00309647 Ubiquinone-8 + 0.0250106 Peptidoglycan polymer (n subunits) + 0.010648 Diisoheptadecanoylphosphatidylethanolamine + 0.010648 Dianteisoheptadecanoylphosphatidylethanolamine + 0.010648 Diisoheptadecanoylphosphatidylglycerol + 0.010648 Dianteisoheptadecanoylphosphatidylglycerol + 0.010648 Stearoylcardiolipin (B. subtilis) + 0.010648 Isoheptadecanoylcardiolipin (B. subtilis) + 0.010648 Anteisoheptadecanoylcardiolipin (B. subtilis) + Protein biosynthesis + DNA replication + RNA transcription → 40 ADP + 39.9969 Phosphate + 0.484599 PPi + 40 H+ + 0.00309647 Dimethylbenzimidazole + 0.00309647 Cobinamide + Biomass + 0.00309647 apo-ACP + 0.0250106 Peptidoglycan polymer (n-1 subunits)  (cytosol)

26. Peptidoglycan subunit synthesis (rxn10199_c0)
   Undecaprenyl-diphospho-N-acetylmuramoyl--N-acetylglucosamine-L-ala-D-glu-meso-2-6-diaminopimeloyl-D-ala-D-ala + Peptidoglycan polymer (n-1 subunits) ⇌ Bactoprenyl diphosphate + Peptidoglycan polymer (n subunits)  (cytosol)
   Genes: XF_RS01545 and XF_RS03720

27. anteisoheptadecanoyl-CDPdiacylglycerol:sn-glycerol-3-phosphate 3-phosphatidyltransferase (rxn10260_c0), EC 2.7.8.5
   Glycerol-3-phosphate + CDP-1,2-dianteisoheptadecanoylglycerol ⇌ CMP + Dianteisoheptadecanoylphosphatidylglycerophosphate  (cytosol)
   Genes: XF_RS10020

28. anteisoheptadecanoyl-Phosphatidylglycerophosphate phosphohydrolase (rxn10266_c0), EC 3.1.3.27
   H2O + Dianteisoheptadecanoylphosphatidylglycerophosphate → Phosphate + H+ + Dianteisoheptadecanoylphosphatidylglycerol  (cytosol)

29. anteisoheptadecanoyl-cardiolipin synthase (rxn10338_c0)
   2 Dianteisoheptadecanoylphosphatidylglycerol ⇌ Glycerol + Anteisoheptadecanoylcardiolipin (B. subtilis)  (cytosol)
   Genes: XF_RS05135

30. stearoyl-cardiolipin synthase (rxn10336_c0)
   2 Phosphatidylglycerol dioctadecanoyl ⇌ Glycerol + Stearoylcardiolipin (B. subtilis)  (cytosol)
   Genes: XF_RS05135

31. isoheptadecanoyl-cardiolipin synthase (rxn10337_c0)
   2 Diisoheptadecanoylphosphatidylglycerol ⇌ Glycerol + Isoheptadecanoylcardiolipin (B. subtilis)  (cytosol)
   Genes: XF_RS05135

32. myristoyl-cardiolipin synthase (rxn10335_c0)
   2 Phosphatidylglycerol ditetradecanoyl ⇌ Glycerol + Myristoylcardiolipin (B. subtilis)  (cytosol)
   Genes: XF_RS05135

33. isohexadecanoyl-cardiolipin synthase (rxn10342_c0)
   2 Diisohexadecanoylphosphatidylglycerol ⇌ Glycerol + Isohexadecanoylcardiolipin (B. subtilis)  (cytosol)
   Genes: XF_RS05135

34. isopentadecanoyl-cardiolipin synthase (rxn10340_c0)
   2 Diisopentadecanoylphosphatidylglycerol ⇌ Glycerol + Isopentadecanoylcardiolipin (B. subtilis)  (cytosol)
   Genes: XF_RS05135

35. palmitoyl-cardiolipin synthase (rxn10334_c0)
   2 Phosphatidylglycerol dihexadecanoyl ⇌ Glycerol + Palmitoylcardiolipin (B. subtilis)  (cytosol)
   Genes: XF_RS05135

36. isotetradecanoyl-cardiolipin synthase (rxn10339_c0)
   2 Diisotetradecanoylphosphatidylglycerol ⇌ Glycerol + Isotetradecanoylcardiolipin (B. subtilis)  (cytosol)
   Genes: XF_RS05135

37. anteisopentadecanoyl-cardiolipin synthase (rxn10341_c0)
   2 Dianteisopentadecanoylphosphatidylglycerol ⇌ Glycerol + Anteisopentadecanoylcardiolipin (B. subtilis)  (cytosol)
   Genes: XF_RS05135

38. anteisoheptadecanoyl-glycerol-3-phosphate O-acyltransferase (rxn10206_c0), EC 2.3.1.15
   Glycerol-3-phosphate + fa12coa → CoA + 1-anteisoheptadecanoyl-sn-glycerol 3-phosphate  (cytosol)
   Genes: XF_RS04390

39. 12-methyl-tetra-decanoyl-ACP:[acyl-carrier-protein] transferase (rxn05451_c0), EC 2.3.1.0
   CoA + 2 H+ + 12-methyl-tetra-decanoyl-ACP ⇌ fa4coa + ACP  (cytosol)
   Genes: XF_RS02785

40. anteisopentadecanoyl-glycerol-3-phosphate O-acyltransferase (rxn10209_c0), EC 2.3.1.15
   Glycerol-3-phosphate + fa4coa → CoA + 1-anteisopentadecanoyl-sn-glycerol 3-phosphate  (cytosol)
   Genes: XF_RS04390

41. anteisopentadecanoyl-1-acylglycerol-3-phosphate O-acyltransferase (rxn10218_c0), EC 2.3.1.51
   fa4coa + 1-anteisopentadecanoyl-sn-glycerol 3-phosphate → CoA + H+ + 1,2-dianteisopentadecanoyl-sn-glycerol 3-phosphate  (cytosol)
   Genes: XF_RS00840

42. anteisopentadecanoyl-phosphatidate cytidylyltransferase (rxn10224_c0), EC 2.7.7.41
   CTP + 1,2-dianteisopentadecanoyl-sn-glycerol 3-phosphate ⇌ PPi + H+ + CDP-1,2-dianteisopentadecanoylglycerol  (cytosol)
   Genes: XF_RS04455

43. anteisopentadecanoyl-CDPdiacylglycerol-serine O-phosphatidyltransferase (rxn10230_c0), EC 2.7.8.8
   L-Serine + CDP-1,2-dianteisopentadecanoylglycerol → CMP + 2 H+ + Dianteisopentadecanoylphosphatidylserine  (cytosol)
   Genes: XF_RS01835

44. anteisopentadecanoyl-phosphatidylserine decarboxylase (rxn10236_c0), EC 4.1.1.65
   2 H+ + Dianteisopentadecanoylphosphatidylserine ⇌ CO2 + Dianteisopentadecanoylphosphatidylethanolamine  (cytosol)
   Genes: XF_RS05745

45. anteisopentadecanoyl-CDPdiacylglycerol:sn-glycerol-3-phosphate 3-phosphatidyltransferase (rxn10263_c0), EC 2.7.8.5
   Glycerol-3-phosphate + CDP-1,2-dianteisopentadecanoylglycerol ⇌ CMP + Dianteisopentadecanoylphosphatidylglycerophosphate  (cytosol)
   Genes: XF_RS10020

46. anteisopentadecanoyl-Diacylglycerol kinase (rxn10257_c0), EC 2.7.1.107
   ATP + 1,2-Dianteisopentadecanoyl-sn-glycerol ⇌ ADP + 1,2-dianteisopentadecanoyl-sn-glycerol 3-phosphate  (cytosol)
   Genes: XF_RS10130

47. 12-methyl-tridecanoyl-ACP:[acyl-carrier-protein] transferase (rxn05455_c0), EC 2.3.1.0
   CoA + 2 H+ + 12-methyl-tridecanoyl-ACP ⇌ fa1coa + ACP  (cytosol)
   Genes: XF_RS02785

48. isotetradecanoyl-1-acylglycerol-3-phosphate O-acyltransferase (rxn10216_c0), EC 2.3.1.51
   fa1coa + 1-isotetradecanoyl-sn-glycerol 3-phosphate → CoA + H+ + 1,2-diisotetradecanoyl-sn-glycerol 3-phosphate  (cytosol)
   Genes: XF_RS00840

49. isotetradecanoyl-phosphatidate cytidylyltransferase (rxn10222_c0), EC 2.7.7.41
   CTP + 1,2-diisotetradecanoyl-sn-glycerol 3-phosphate ⇌ PPi + H+ + CDP-1,2-diisotetradecanoylglycerol  (cytosol)
   Genes: XF_RS04455

50. isotetradecanoyl-CDPdiacylglycerol-serine O-phosphatidyltransferase (rxn10228_c0), EC 2.7.8.8
   L-Serine + CDP-1,2-diisotetradecanoylglycerol → CMP + 2 H+ + Diisotetradecanoylphosphatidylserine  (cytosol)
   Genes: XF_RS01835

51. isotetradecanoyl-phosphatidylserine decarboxylase (rxn10234_c0), EC 4.1.1.65
   2 H+ + Diisotetradecanoylphosphatidylserine ⇌ CO2 + Diisotetradecanoylphosphatidylethanolamine  (cytosol)
   Genes: XF_RS05745

52. isotetradecanoyl-CDPdiacylglycerol:sn-glycerol-3-phosphate 3-phosphatidyltransferase (rxn10261_c0), EC 2.7.8.5
   Glycerol-3-phosphate + CDP-1,2-diisotetradecanoylglycerol ⇌ CMP + Diisotetradecanoylphosphatidylglycerophosphate  (cytosol)
   Genes: XF_RS10020

53. isotetradecanoyl-Diacylglycerol kinase (rxn10255_c0), EC 2.7.1.107
   ATP + 1,2-Diisotetradecanoyl-sn-glycerol ⇌ ADP + 1,2-diisotetradecanoyl-sn-glycerol 3-phosphate  (cytosol)
   Genes: XF_RS10130

54. isotetradecanoyl-glycerol-3-phosphate O-acyltransferase (rxn10207_c0), EC 2.3.1.15
   Glycerol-3-phosphate + fa1coa → CoA + 1-isotetradecanoyl-sn-glycerol 3-phosphate  (cytosol)
   Genes: XF_RS04390

55. 15-methyl-hexa-decanoyl-ACP:[acyl-carrier-protein] transferase (rxn05454_c0), EC 2.3.1.0
   CoA + 2 H+ + 15-methyl-hexa-decanoyl-ACP ⇌ fa11coa + ACP  (cytosol)
   Genes: XF_RS02785

56. isoheptadecanoyl-glycerol-3-phosphate O-acyltransferase (rxn10205_c0), EC 2.3.1.15
   Glycerol-3-phosphate + fa11coa → CoA + 1-isoheptadecanoyl-sn-glycerol 3-phosphate  (cytosol)
   Genes: XF_RS04390

57. isoheptadecanoyl-1-acylglycerol-3-phosphate O-acyltransferase (rxn10214_c0), EC 2.3.1.51
   fa11coa + 1-isoheptadecanoyl-sn-glycerol 3-phosphate → CoA + H+ + 1,2-diisoheptadecanoyl-sn-glycerol 3-phosphate  (cytosol)
   Genes: XF_RS00840

58. isoheptadecanoyl-Diacylglycerol kinase (rxn10253_c0), EC 2.7.1.107
   ATP + 1,2-Diisoheptadecanoyl-sn-glycerol ⇌ ADP + 1,2-diisoheptadecanoyl-sn-glycerol 3-phosphate  (cytosol)
   Genes: XF_RS10130

59. isoheptadecanoyl-phosphatidate cytidylyltransferase (rxn10220_c0), EC 2.7.7.41
   CTP + 1,2-diisoheptadecanoyl-sn-glycerol 3-phosphate ⇌ PPi + H+ + CDP-1,2-diisoheptadecanoylglycerol  (cytosol)
   Genes: XF_RS04455

60. isoheptadecanoyl-CDPdiacylglycerol-serine O-phosphatidyltransferase (rxn10226_c0), EC 2.7.8.8
   L-Serine + CDP-1,2-diisoheptadecanoylglycerol → CMP + 2 H+ + Diisoheptadecanoylphosphatidylserine  (cytosol)
   Genes: XF_RS01835

61. isoheptadecanoyl-phosphatidylserine decarboxylase (rxn10232_c0), EC 4.1.1.65
   2 H+ + Diisoheptadecanoylphosphatidylserine ⇌ CO2 + Diisoheptadecanoylphosphatidylethanolamine  (cytosol)
   Genes: XF_RS05745

62. isoheptadecanoyl-CDPdiacylglycerol:sn-glycerol-3-phosphate 3-phosphatidyltransferase (rxn10259_c0), EC 2.7.8.5
   Glycerol-3-phosphate + CDP-1,2-diisoheptadecanoylglycerol ⇌ CMP + Diisoheptadecanoylphosphatidylglycerophosphate  (cytosol)
   Genes: XF_RS10020

63. isoheptadecanoyl-Phosphatidylglycerophosphate phosphohydrolase (rxn10265_c0), EC 3.1.3.27
   H2O + Diisoheptadecanoylphosphatidylglycerophosphate → Phosphate + H+ + Diisoheptadecanoylphosphatidylglycerol  (cytosol)

64. 14-methyl-pentadecanoyl-ACP:[acyl-carrier-protein] transferase (rxn05456_c0), EC 2.3.1.0
   CoA + 2 H+ + 14-methyl-pentadecanoyl-ACP ⇌ fa6coa + ACP  (cytosol)
   Genes: XF_RS02785

65. isohexadecanoyl-1-acylglycerol-3-phosphate O-acyltransferase (rxn10219_c0), EC 2.3.1.51
   fa6coa + 1-isohexadecanoyl-sn-glycerol 3-phosphate → CoA + H+ + 1,2-diisohexadecanoyl-sn-glycerol 3-phosphate  (cytosol)
   Genes: XF_RS00840

66. isohexadecanoyl-phosphatidate cytidylyltransferase (rxn10225_c0), EC 2.7.7.41
   CTP + 1,2-diisohexadecanoyl-sn-glycerol 3-phosphate ⇌ PPi + H+ + CDP-1,2-diisohexadecanoylglycerol  (cytosol)
   Genes: XF_RS04455

67. isohexadecanoyl-CDPdiacylglycerol-serine O-phosphatidyltransferase (rxn10231_c0), EC 2.7.8.8
   L-Serine + CDP-1,2-diisohexadecanoylglycerol → CMP + 2 H+ + Diisohexadecanoylphosphatidylserine  (cytosol)
   Genes: XF_RS01835

68. isohexadecanoyl-phosphatidylserine decarboxylase (rxn10237_c0), EC 4.1.1.65
   2 H+ + Diisohexadecanoylphosphatidylserine ⇌ CO2 + Diisohexadecanoylphosphatidylethanolamine  (cytosol)
   Genes: XF_RS05745

69. isohexadecanoyl-CDPdiacylglycerol:sn-glycerol-3-phosphate 3-phosphatidyltransferase (rxn10264_c0), EC 2.7.8.5
   Glycerol-3-phosphate + CDP-1,2-diisohexadecanoylglycerol ⇌ CMP + Diisohexadecanoylphosphatidylglycerophosphate  (cytosol)
   Genes: XF_RS10020

70. isohexadecanoyl-Diacylglycerol kinase (rxn10258_c0), EC 2.7.1.107
   ATP + 1,2-Diisohexadecanoyl-sn-glycerol ⇌ ADP + 1,2-diisohexadecanoyl-sn-glycerol 3-phosphate  (cytosol)
   Genes: XF_RS10130

71. isohexadecanoyl-glycerol-3-phosphate O-acyltransferase (rxn10210_c0), EC 2.3.1.15
   Glycerol-3-phosphate + fa6coa → CoA + 1-isohexadecanoyl-sn-glycerol 3-phosphate  (cytosol)
   Genes: XF_RS04390

72. 3-methylbutanoyl-CoA:[acyl-carrier-protein] transferase (rxn05383_c0), EC 2.3.1.0
   Isovaleryl-CoA + ACP ⇌ CoA + H+ + isovaleryl-ACP  (cytosol)
   Genes: XF_RS02785

73. 3-methylbutanoyl-ACP:malonyl-[acyl-carrier-protein] C-acyltransferase (decarboxylating) (rxn05384_c0), EC 2.3.1.0
   Malonyl-acyl-carrierprotein- + isovaleryl-ACP → CO2 + ACP + 5-methyl-3-oxo-hexanoyl-ACP  (cytosol)
   Genes: XF_RS02800 and XF_RS07865

74. 5-methyl-3-oxo-hexanoyl-ACP:NADP+ oxidoreductase (rxn05385_c0), EC 1.1.1.0
   NADPH + H+ + 5-methyl-3-oxo-hexanoyl-ACP ⇌ NADP + 5-methyl-3-hydroxy-hexanoyl-ACP  (cytosol)
   Genes: XF_RS02790

75. 5-methyl-3-hydroxy-hexanoyl-ACP hydro-lyase (rxn05386_c0), EC 4.2.1.0
   5-methyl-3-hydroxy-hexanoyl-ACP → H2O + 5-methyl-trans-hex-2-enoyl-ACP  (cytosol)

76. 5-methyl-trans-hex-2-enoyl-ACP:NAD+ oxidoreductase (A-specific) (rxn05439_c0), EC 1.3.1.0
   NADH + H+ + 5-methyl-trans-hex-2-enoyl-ACP → NAD + 5-methyl-hexanoyl-ACP  (cytosol)

77. 5-methyl-hexanoyl-ACP:malonyl-[acyl-carrier-protein] C-acyltransferase (decarboxylating) (rxn05388_c0), EC 2.3.1.0
   Malonyl-acyl-carrierprotein- + 5-methyl-hexanoyl-ACP → CO2 + ACP + 7-methyl-3-oxo-octanoyl-ACP  (cytosol)
   Genes: XF_RS02800 and XF_RS07865

78. 7-methyl-3-oxo-octanoyl-ACP:NADP+ oxidoreductase (rxn05389_c0), EC 1.1.1.0
   NADPH + H+ + 7-methyl-3-oxo-octanoyl-ACP ⇌ NADP + 7-methyl-3-hydroxy-octanoyl-ACP  (cytosol)
   Genes: XF_RS02790

79. 7-methyl-3-hydroxy-octanoyl-ACP hydro-lyase (rxn05390_c0), EC 4.2.1.0
   7-methyl-3-hydroxy-octanoyl-ACP → H2O + 7-methyl-trans-oct-2-enoyl-ACP  (cytosol)

80. 7-methyl-trans-oct-2-enoyl-ACP:NAD+ oxidoreductase (A-specific) (rxn05440_c0), EC 1.3.1.0
   NADH + H+ + 7-methyl-trans-oct-2-enoyl-ACP → NAD + 7-methyl-octanoyl-ACP  (cytosol)

81. 7-methyl-octanoyl-ACP:malonyl-[acyl-carrier-protein] C-acyltransferase (decarboxylating) (rxn05392_c0), EC 2.3.1.0
   Malonyl-acyl-carrierprotein- + 7-methyl-octanoyl-ACP → CO2 + ACP + 9-methyl-3-oxo-decanoyl-ACP  (cytosol)
   Genes: XF_RS02800 and XF_RS07865

82. 9-methyl-3-oxo-decanoyl-ACP:NADP+ oxidoreductase (rxn05393_c0), EC 1.1.1.0
   NADPH + H+ + 9-methyl-3-oxo-decanoyl-ACP ⇌ NADP + 9-methyl-3-hydroxy-decanoyl-ACP  (cytosol)
   Genes: XF_RS02790

83. 9-methyl-3-hydroxy-decanoyl-ACP hydro-lyase (rxn05394_c0), EC 4.2.1.0
   9-methyl-3-hydroxy-decanoyl-ACP → H2O + 9-methyl-trans-dec-2-enoyl-ACP  (cytosol)

84. 9-methyl-trans-dec-2-enoyl-ACP:NAD+ oxidoreductase (A-specific) (rxn05441_c0), EC 1.3.1.0
   NADH + H+ + 9-methyl-trans-dec-2-enoyl-ACP → NAD + 9-methyl-decanoyl-ACP  (cytosol)

85. 9-methyl-decanoyl-ACP:malonyl-[acyl-carrier-protein] C-acyltransferase (decarboxylating) (rxn05396_c0), EC 2.3.1.0
   Malonyl-acyl-carrierprotein- + 9-methyl-decanoyl-ACP → CO2 + ACP + 11-methyl-3-oxo-dodecanoyl-ACP  (cytosol)
   Genes: XF_RS02800 and XF_RS07865